Path2Models BMID000000142408: Tetracycline biosynthesis
Organism: Staphylococcus aureus (strain JKD6159)
1 reaction and 6 genes.
The model assigns no subsystems; reactions are grouped by the KEGG pathway of their KEGG reaction, so a group may be only a fragment of its pathway. Arrows are two-way because the pipeline did not curate directions.

1. Acetyl-CoA:carbon-dioxide ligase (ADP-forming) (MNXR358_i), EC 6.4.1.2
   H(+) + malonyl-CoA(5-) + ADP + phosphate <-> acetyl-CoA(4-) + ATP + bicarbonate  (intracellular)
   Genes: SAA6159_01462 or SAA6159_01463 or SAA6159_01539 or SAA6159_01540 or SAA6159_01623 or SAA6159_01624